Arginine and proline metabolism in Nautilia profundicola (strain ATCC BAA-1463 / DSM 18972 / AmH)
Subsystem of Path2Models BMID000000140981, a genome-scale metabolic model of Nautilia profundicola (strain ATCC BAA-1463 / DSM 18972 / AmH). It holds 40 reactions and 46 genes.
The model assigns no subsystems; reactions are grouped by the KEGG pathway of their KEGG reaction, so a group may be only a fragment of its pathway. Arrows are two-way because the pipeline did not curate directions.

1. 2-(Nomega-L-arginino)succinate arginine-lyase (fumarate-forming), EC 4.3.2.1
   L-argininium(1+) + fumarate(2-) <=> (N(omega)-L-arginino)succinate(1-)  (intracellular)
   Genes: NAMH_1024 or MetaCyc_GH7N_1020_MONOMER

2. L-Citrulline:L-aspartate ligase (AMP-forming), EC 6.3.4.5
   H(+) + diphosphate(3-) + AMP + (N(omega)-L-arginino)succinate(1-) <=> L-citrulline zwitterion + ATP + L-aspartate(1-)  (intracellular)
   Genes: NAMH_1068 or MetaCyc_GH7N_1064_MONOMER

3. Carbamoyl-phosphate:L-ornithine carbamoyltransferase, EC 2.1.3.3
   H(+) + L-citrulline zwitterion + phosphate <=> L-ornithinium(1+) + carbamoyl phosphate(2-)  (intracellular)
   Genes: NAMH_0544 or MetaCyc_GH7N_542_MONOMER

4. N2-Acetyl-L-ornithine:L-glutamate N-acetyltransferase, EC 2.3.1.35
   L-ornithinium(1+) + N-acetyl-L-glutamate(2-) <=> N(2)-acetyl-L-ornithine zwitterion + L-glutamate  (intracellular)
   Genes: NAMH_1580 or MetaCyc_GH7N_1574_MONOMER

5. N2-Acetyl-L-ornithine:2-oxoglutarate aminotransferase, EC 2.6.1.11
   2-oxoglutarate + N(2)-acetyl-L-ornithine zwitterion <=> 2-acetamido-5-oxopentanoate + L-glutamate  (intracellular)
   Genes: NAMH_1128 or MetaCyc_GH7N_1124_MONOMER

6. N-acetyl-L-glutamate-5-semialdehyde:NADP+ 5-oxidoreductase (phosphrylating), EC 1.2.1.38
   H(+) + N-acetyl-L-gamma-glutamyl phosphate(3-) + NADPH <=> 2-acetamido-5-oxopentanoate + NADP(+) + phosphate  (intracellular)
   Genes: NAMH_0359 or MetaCyc_GH7N_357_MONOMER

7. L-Proline:NADP+ 5-oxidoreductase, EC 1.5.1.2
   2 H(+) + (S)-1-pyrroline-5-carboxylate + NADPH <=> L-proline + NADP(+)  (intracellular)
   Genes: NAMH_0834 or MetaCyc_GH7N_830_MONOMER

8. trans-4-Hydroxy-L-proline:NADP+ 5-oxidoreductase, EC 1.5.1.12, 1.5.1.2
   H(+) + H(+) + NADPH + 1-pyrroline-3-hydroxy-5-carboxylate <=> NADP(+) + trans-4-hydroxy-L-proline zwitterion  (intracellular)
   Genes: NAMH_0834

9. trans-4-Hydroxy-L-proline:NAD+ 5-oxidoreductase, EC 1.5.1.12, 1.5.1.2
   H(+) + H(+) + NADH(2-) + 1-pyrroline-3-hydroxy-5-carboxylate <=> NAD(+) + trans-4-hydroxy-L-proline zwitterion  (intracellular)
   Genes: NAMH_0834

10. trans-4-Hydroxy-L-proline:(acceptor) oxidoreductase, EC 1.5.-.-, 1.5.1.12, 1.5.99.8
   H(+) + FADH2 + 1-pyrroline-3-hydroxy-5-carboxylate <=> trans-4-hydroxy-L-proline zwitterion + FAD  (intracellular)
   Genes: NAMH_0834

11. L-glutamate:NAD+ oxidoreductase (deaminating), EC 1.4.1.2, 1.4.1.3, 1.4.1.4
   H2O + NAD(+) + L-glutamate <=> H(+) + NADH(2-) + NH4(+) + 2-oxoglutarate  (intracellular)
   Genes: NAMH_0845 or NAMH_0822 or NAMH_1054 or NAMH_1569 or MetaCyc_GH7N_842_MONOMER

12. L-erythro-4-hydroxyglutamate:2-oxoglutarate aminotransferase, EC 2.6.1.1, 2.6.1.23
   2-oxoglutarate + 4-hydroxy-L-glutamate(1-) <=> L-glutamate + D-4-hydroxy-2-oxoglutarate  (intracellular)
   Genes: NAMH_0822

13. D-4-Hydroxy-2-oxoglutarate glyoxylate-lyase, EC 4.1.1.3, 4.1.2.14, 4.1.3.16
   pyruvate + glyoxylate <=> D-4-hydroxy-2-oxoglutarate  (intracellular)
   Genes: NAMH_1018 or NAMH_1020

14. D-Aspartate:2-oxoglutarate aminotransferase, EC 2.6.1.21
   4-hydroxy-L-glutamate(1-) + oxaloacetate <=> D-4-hydroxy-2-oxoglutarate + D-aspartate(1-)  (intracellular)
   Genes: NAMH_0822

15. L-Glutamate:ammonia ligase (ADP-forming), EC 6.3.1.2
   H(+) + L-glutamine zwitterion + ADP + phosphate <=> NH4(+) + ATP + L-glutamate  (intracellular)
   Genes: NAMH_0501 or MetaCyc_GH7N_499_MONOMER

16. acetyl-CoA:L-glutamate N-acetyltransferase, EC 2.1.4.1, 2.3.1.1
   H(+) + CoA + N-acetyl-L-glutamate(2-) <=> acetyl-CoA(4-) + L-glutamate  (intracellular)
   Genes: NAMH_1193 or NAMH_1580 or MetaCyc_GH7N_1574_MONOMER

17. ATP:L-glutamate 5-phosphotransferase, EC 2.7.2.11
   ATP + L-glutamate <=> L-gamma-glutamyl phosphate(2-) + ADP  (intracellular)
   Genes: NAMH_1400 or MetaCyc_GH7N_1395_MONOMER

18. L-glutamate-5-semialdehyde:NADP+ 5-oxidoreductase (phosphorylating), EC 1.2.1.41
   H(+) + L-gamma-glutamyl phosphate(2-) + NADPH <=> L-glutamic 5-semialdehyde zwitterion + NADP(+) + phosphate  (intracellular)
   Genes: NAMH_0807 or MetaCyc_GH7N_803_MONOMER

19. R03314
   H(+) + H2O + (S)-1-pyrroline-5-carboxylate <=> L-glutamic 5-semialdehyde zwitterion  (intracellular)

20. L-Glutamate:NADP+ oxidoreductase (deaminating), EC 1.4.1.13, 1.4.1.2, 1.4.1.3, 1.4.1.4
   H2O + NADP(+) + L-glutamate <=> H(+) + NH4(+) + 2-oxoglutarate + NADPH  (intracellular)
   Genes: NAMH_0822 or NAMH_0845 or NAMH_1054 or NAMH_1569 or MetaCyc_GH7N_1050_MONOMER or MetaCyc_GH7N_1563_MONOMER

21. N2-succinyl-L-ornithine:2-oxoglutarate 5-aminotransferase, EC 2.6.1.81
   N(2)-succinyl-L-ornithinate(1-) + 2-oxoglutarate <=> N-succinyl-L-glutamic 5-semialdehyde(2-) + L-glutamate  (intracellular)
   Genes: MetaCyc_GH7N_1124_MONOMER

22. L-Glutamine amidohydrolase, EC 1.4.1.13, 1.4.7.1, 3.5.1.2, 3.5.1.38, 4.3.3.6, 6.3.5.4, 6.3.5.5
   H2O + L-glutamine zwitterion <=> NH4(+) + L-glutamate  (intracellular)
   Genes: NAMH_0501 or MetaCyc_GH7N_151_MONOMER or MetaCyc_GH7N_156_MONOMER or MetaCyc_GH7N_674_MONOMER or MetaCyc_GH7N_1050_MONOMER or MetaCyc_GH7N_1563_MONOMER

23. N-succinyl-L-glutamate amidohydrolase, EC 3.5.1.96
   succinate(2-) + L-glutamate <=> N-(3-carboxylatopropanoyl)-L-glutamate(3-) + H2O  (intracellular)

24. N-succinyl-L-glutamate 5-semialdehyde:NAD+ oxidoreductase, EC 1.2.1.71
   2 H(+) + NADH(2-) + N-(3-carboxylatopropanoyl)-L-glutamate(3-) <=> N-succinyl-L-glutamic 5-semialdehyde(2-) + H2O + NAD(+)  (intracellular)
   Genes: MetaCyc_GH7N_1555_MONOMER

25. L-Proline:NAD+ 5-oxidoreductase, EC 1.5.1.2, 1.5.99.8
   H(+) + H(+) + NADH(2-) + (S)-1-pyrroline-5-carboxylate <=> L-proline + NAD(+)  (intracellular)
   Genes: NAMH_0834

26. N4-Acetylaminobutanal:NAD+ oxidoreductase, EC 1.2.1.3
   2 H(+) + NADH(2-) + 4-acetamidobutanoate <=> 4-acetamidobutanal + H2O + NAD(+)  (intracellular)
   Genes: MetaCyc_GH7N_1555_MONOMER

27. L-proline:(acceptor) oxidoreductase, EC 1.5.99.8
   H(+) + AH2 + (S)-1-pyrroline-5-carboxylate <=> L-proline + an oxidized electron acceptor  (intracellular)
   Genes: NAMH_0834

28. proline racemase, EC 5.1.1.4
   D-proline zwitterion <=> L-proline  (intracellular)

29. N-Carbamoylputrescine amidohydrolase, EC 3.5.1.53
   2 H(+) + N-carbamoylputrescinium(1+) + H2O <=> putrescine + CO(2) + NH4(+)  (intracellular)
   Genes: NAMH_0227 or MetaCyc_GH7N_225_MONOMER

30. L-arginine carboxy-lyase (agmatine-forming), EC 4.1.1.19
   H(+) + L-argininium(1+) <=> CO(2) + agmatinium(2+)  (intracellular)
   Genes: NAMH_0363 or MetaCyc_GH7N_362_MONOMER

31. Agmatine iminohydrolase, EC 3.5.3.12
   H2O + agmatinium(2+) <=> N-carbamoylputrescinium(1+) + NH4(+)  (intracellular)
   Genes: MetaCyc_GH7N_1745_MONOMER

32. ATP:carbamate phosphotransferase, EC 2.7.2.2
   2 H(+) + carbamoyl phosphate(2-) + ADP <=> CO(2) + NH4(+) + ATP  (intracellular)

33. carboxyspermidine carboxy-lyase (spermidine-forming), EC 4.1.1.-, 4.1.1.96
   H(+) + carboxyspermidine <=> spermidine(3+) + CO(2)  (intracellular)
   Genes: NAMH_0108

34. carboxynorspermidine carboxy-lyase (norspermidine-forming), EC 4.1.1.-, 4.1.1.96
   H(+) + carboxynorspermidine <=> CO(2) + bis(3-azaniumylpropyl)azanium  (intracellular)
   Genes: NAMH_0108 or MetaCyc_GH7N_107_MONOMER

35. N2-succinyl-L-arginine iminohydrolase (decarboxylating), EC 2.6.1.69, 3.5.3.23
   2 H(+) + N(2)-(3-carboxylatopropionyl)-L-arginine(1-) + 2 H2O <=> N(2)-succinyl-L-ornithinate(1-) + CO(2) + 2 NH4(+)  (intracellular)

36. urea-1-carboxylate amidohydrolase, EC 3.5.1.54
   3 H(+) + urea-1-carboxylate + H2O <=> 2 CO(2) + 2 NH4(+)  (intracellular)
   Genes: MetaCyc_GH7N_124_MONOMER

37. S-adenosylmethioninamine:putrescine 3-aminopropyltransferase, EC 2.5.1.16
   H(+) + spermidine(3+) + 5'-S-methyl-5'-thioadenosine <=> putrescine + S-adenosylmethioninaminium  (intracellular)
   Genes: NAMH_0034

38. S-adenosylmethioninamine:spermidine 3-aminopropyltransferase, EC 2.5.1.16, 2.5.1.22
   H(+) + 5'-S-methyl-5'-thioadenosine + spermine(4+) <=> spermidine(3+) + S-adenosylmethioninaminium  (intracellular)
   Genes: NAMH_0034

39. N2-Acetyl-L-ornithine amidohydrolase, EC 3.5.1.14, 3.5.1.16
   H2O + N(2)-acetyl-L-ornithine zwitterion <=> L-ornithinium(1+) + acetate  (intracellular)
   Genes: NAMH_1580 or MetaCyc_GH7N_179_MONOMER

40. ATP:N-acetyl-L-glutamate 5-phosphotransferase, EC 2.7.2.8
   ATP + N-acetyl-L-glutamate(2-) <=> N-acetyl-L-gamma-glutamyl phosphate(3-) + ADP  (intracellular)
   Genes: NAMH_0792 or MetaCyc_GH7N_788_MONOMER